Lysine metabolism in Halomonas
Subsystem of Model Exported from COBRA Toolbox (EnuhBlaise/Halomonas-elongata-Genome-Scale-Model), a genome-scale metabolic model of Halomonas. It holds 16 reactions and 13 genes.
The model file names no subsystems; reactions are grouped by the subsystem or pathway that their identifiers have in BiGG, VMH, KEGG or MetaCyc, so a group may be only a fragment of its pathway.

1. Lysine oxygenase (LYSMO), EC 1.13.12.2
   O2 + L-Lysine -> H2O + H+ + CO2 + 5-Aminopentanamide  (unknownCompartment1)
   Genes: fig_2745_489_peg_2857

2. APENTAMAH, EC 3.5.1.30
   H2O + 5-Aminopentanamide -> 5-Aminopentanoate + Ammonia  (unknownCompartment1)
   Genes: fig_2745_489_peg_65

3. 5-aminopentanoate:2-oxoglutarate aminotransferase (APTNAT), EC 2.6.1.48
   2-Oxoglutarate + 5-Aminopentanoate <-> L-Glutamate + 5-Oxopentanoate  (unknownCompartment1)
   Genes: fig_2745_489_peg_1351

4. 2 aminoadipate transaminase (AATA), EC 2.6.1.39
   L-Glutamate + 2 Oxoadipate <-> 2-Oxoglutarate + L 2 Aminoadipate  (unknownCompartment1)

5. Glutarate-semialdehyde:NAD+ oxidoreductase (OXPTNDH), EC 1.2.1.20
   H2O + Nicotinamide adenine dinucleotide + 5-Oxopentanoate -> 2 H+ + Nicotinamide adenine dinucleotide - reduced + Glutarate  (unknownCompartment1)
   Genes: fig_2745_489_peg_2263 or fig_2745_489_peg_3471 or fig_2745_489_peg_97

6. Glutaryl-CoA synthetase (GLCOAS), EC 6.2.1.6
   ATP + Coenzyme A + Glutarate -> ADP + Phosphate + Glutaryl-CoA  (unknownCompartment1)
   Genes: fig_2745_489_peg_1310

7. Glutaryl-CoA dehydrogenase (citosol) (GLUTCOADHc), EC 1.3.99.7
   H+ + Flavin adenine dinucleotide oxidized + Glutaryl-CoA -> CO2 + Flavin adenine dinucleotide reduced + Crotonoyl-CoA  (unknownCompartment1)
   Genes: fig_2745_489_peg_2208

8. Lysine racemase (LYSRC), EC 5.1.1.9
   L-Lysine <-> D-Lysine  (unknownCompartment1)

9. D Lysinepyruvate aminotransferase (DLYSPYRAT)
   Pyruvate + D-Lysine <-> D-Alanine + 6-Amino-2-oxohexanoate  (unknownCompartment1)

10. PPD2CSPp spontaneous cyclization reaction (AOXHEXCYCL)
   6-Amino-2-oxohexanoate <-> H2O + Delta1-Piperideine-2-carboxylate  (unknownCompartment1)

11. L PipecolateNADP 2 oxidoreductase (1PPDCRc), EC 1.5.1.21
   H+ + Nicotinamide adenine dinucleotide phosphate - reduced + Delta1-Piperideine-2-carboxylate -> Nicotinamide adenine dinucleotide phosphate + L-Pipecolate  (unknownCompartment1)
   Genes: fig_2745_489_peg_2290

12. L Pipecolateoxygen 1 6 oxidoreductase (LPCOXc), EC 1.5.3.7
   O2 + L-Pipecolate -> Hydrogen peroxide + H+ + 2,3,4,5-Tetrahydropyridine-2-carboxylate  (unknownCompartment1)
   Genes: fig_2745_489_peg_1833

13. AAPSAS (AADSACYCL), EC 1.2.1.31, 1.4.1.18
   H2O + H+ + 2,3,4,5-Tetrahydropyridine-2-carboxylate <-> L 2 Aminoadipate 6 semialdehyde  (unknownCompartment1)

14. L-aminoadipate-semialdehyde dehydrogenase (NADH) (AASAD3), EC 1.2.1.31
   H2O + Nicotinamide adenine dinucleotide + L 2 Aminoadipate 6 semialdehyde -> 2 H+ + Nicotinamide adenine dinucleotide - reduced + L 2 Aminoadipate  (unknownCompartment1)
   Genes: fig_2745_489_peg_1836

15. 2 Oxoadipatelipoamde 2 oxidoreductase decarboxylating and acceptor succinylating (OXOADLR), EC 1.2.4.2
   H+ + 2 Oxoadipate + Lipoamide -> CO2 + S-Glutaryldihydrolipoamide  (unknownCompartment1)
   Genes: fig_2745_489_peg_1307

16. Glutaryl CoAdihydrolipoamide S succinyltransferase (GLCOASYNT), EC 2.3.1.61
   Coenzyme A + S-Glutaryldihydrolipoamide -> Dihydrolipoamide + Glutaryl-CoA  (unknownCompartment1)
   Genes: fig_2745_489_peg_1306